A KEGG organism pathway
Organism: Zymomonas mobilis subsp. pomaceae ATCC 29192 (Prokaryotes > Bacteria > Alphaproteobacteria > Zymomonas)
Genes are placed on KEGG's reference pathway by orthology. The organism may not use every step.

## Reaction sequence 1
(1) Pyruvate => (S)-2-Acetolactate. (S)-2-Acetolactate + CO2 <=> 2 Pyruvate (R00226, EC 2.2.1.6). Catalysed by acetolactate synthase I/II/III large subunit: Zymop_0157, Zymop_0545; acetolactate synthase I/III small subunit: Zymop_0156.
(2) (S)-2-Acetolactate <=> 3-Hydroxy-3-methyl-2-oxobutanoic acid (R05071, EC 1.1.1.86). Catalysed by ketol-acid reductoisomerase: Zymop_0155.
(3) 3-Hydroxy-3-methyl-2-oxobutanoic acid <=> (R)-2,3-Dihydroxy-3-methylbutanoate. (R)-2,3-Dihydroxy-3-methylbutanoate + NADP+ <=> 3-Hydroxy-3-methyl-2-oxobutanoic acid + NADPH + H+ (R04440, EC 1.1.1.86). Catalysed by ketol-acid reductoisomerase: Zymop_0155.
* Alternative to steps 2-3: (S)-2-Acetolactate => (R)-2,3-Dihydroxy-3-methylbutanoate. (R)-2,3-Dihydroxy-3-methylbutanoate + NADP+ <=> (S)-2-Acetolactate + NADPH + H+ (R04439, EC 1.1.1.86). Catalysed by ketol-acid reductoisomerase: Zymop_0155.
(4) (R)-2,3-Dihydroxy-3-methylbutanoate => 3-Methyl-2-oxobutanoic acid. (R)-2,3-Dihydroxy-3-methylbutanoate <=> 3-Methyl-2-oxobutanoic acid + H2O (R04441, EC 4.2.1.9). Catalysed by dihydroxy-acid dehydratase: Zymop_1000.
(5) 3-Methyl-2-oxobutanoic acid => L-Valine. L-Valine + 2-Oxoglutarate <=> 3-Methyl-2-oxobutanoic acid + L-Glutamate (R01214, EC 2.6.1.42). Catalysed by branched-chain amino acid aminotransferase: Zymop_0355.
(6) New starting compound: 2-Oxobutanoate => (S)-2-Aceto-2-hydroxybutanoate. Pyruvate + 2-Oxobutanoate <=> (S)-2-Aceto-2-hydroxybutanoate + CO2 (R08648, EC 2.2.1.6). Catalysed by acetolactate synthase I/II/III large subunit: Zymop_0157, Zymop_0545; acetolactate synthase I/III small subunit: Zymop_0156.
(7) (S)-2-Aceto-2-hydroxybutanoate <=> (R)-3-Hydroxy-3-methyl-2-oxopentanoate (R05069, EC 1.1.1.86). Catalysed by ketol-acid reductoisomerase: Zymop_0155.
(8) (R)-3-Hydroxy-3-methyl-2-oxopentanoate <=> (R)-2,3-Dihydroxy-3-methylpentanoate. (R)-2,3-Dihydroxy-3-methylpentanoate + NADP+ <=> (R)-3-Hydroxy-3-methyl-2-oxopentanoate + NADPH + H+ (R05068, EC 1.1.1.86). Catalysed by ketol-acid reductoisomerase: Zymop_0155.
(9) (R)-2,3-Dihydroxy-3-methylpentanoate => (S)-3-Methyl-2-oxopentanoic acid. (R)-2,3-Dihydroxy-3-methylpentanoate <=> (S)-3-Methyl-2-oxopentanoic acid + H2O (R05070, EC 4.2.1.9). Catalysed by dihydroxy-acid dehydratase: Zymop_1000.
(10) (S)-3-Methyl-2-oxopentanoic acid => L-Isoleucine. L-Isoleucine + 2-Oxoglutarate <=> (S)-3-Methyl-2-oxopentanoic acid + L-Glutamate (R02199, EC 2.6.1.42). Catalysed by branched-chain amino acid aminotransferase: Zymop_0355.

## Reaction sequence 2
(1) 3-Methyl-2-oxobutanoic acid + Acetyl-CoA => alpha-Isopropylmalate. alpha-Isopropylmalate + CoA <=> Acetyl-CoA + 3-Methyl-2-oxobutanoic acid + H2O (R01213, EC 2.3.3.13). Catalysed by 2-isopropylmalate synthase: Zymop_0364.
(2) alpha-Isopropylmalate <=> (2R,3S)-3-Isopropylmalate. alpha-Isopropylmalate <=> 2-Isopropylmaleate + H2O (R03968, EC 4.2.1.33). Catalysed by 3-isopropylmalate/(R)-2-methylmalate dehydratase large subunit: Zymop_1121; 3-isopropylmalate/(R)-2-methylmalate dehydratase small subunit: Zymop_1120. Then: (2R,3S)-3-Isopropylmalate <=> 2-Isopropylmaleate + H2O (R04001, EC 4.2.1.33). Catalysed by 3-isopropylmalate/(R)-2-methylmalate dehydratase large subunit: Zymop_1121; 3-isopropylmalate/(R)-2-methylmalate dehydratase small subunit: Zymop_1120.
(3) (2R,3S)-3-Isopropylmalate => 4-Methyl-2-oxopentanoate. (2R,3S)-3-Isopropylmalate + NAD+ <=> (2S)-2-Isopropyl-3-oxosuccinate + NADH + H+ (R04426, EC 1.1.1.85). Catalysed by 3-isopropylmalate dehydrogenase: Zymop_0553. Then: 4-Methyl-2-oxopentanoate + CO2 <=> (2S)-2-Isopropyl-3-oxosuccinate (R01652). Non-enzymatic.

## Reaction sequence 3 (genes listed for only part of it)
(1) Pyruvate => (R)-2-Methylmalate. Reaction R07399. No gene is listed for this step.
(2) (R)-2-Methylmalate => 2-Methylmaleate. (R)-2-Methylmalate <=> 2-Methylmaleate + H2O (R03896, EC 4.2.1.35). Catalysed by 3-isopropylmalate/(R)-2-methylmalate dehydratase large subunit: Zymop_1121; 3-isopropylmalate/(R)-2-methylmalate dehydratase small subunit: Zymop_1120.
(3) 2-Methylmaleate => D-erythro-3-Methylmalate. 2-Methylmaleate + H2O <=> D-erythro-3-Methylmalate (R03898, EC 4.2.1.35). Catalysed by 3-isopropylmalate/(R)-2-methylmalate dehydratase large subunit: Zymop_1121; 3-isopropylmalate/(R)-2-methylmalate dehydratase small subunit: Zymop_1120.
(4) D-erythro-3-Methylmalate => 2-Oxobutanoate. 2-Oxobutanoate + CO2 + NADH + H+ <=> D-erythro-3-Methylmalate + NAD+ (R00994, EC 1.1.1.85). Catalysed by 3-isopropylmalate dehydrogenase: Zymop_0553.

## Further reactions
* L-Threonine => 2-Oxobutanoate. L-Threonine <=> 2-Oxobutanoate + Ammonia (R00996, EC 4.3.1.19). Catalysed by threonine dehydratase: Zymop_0051.
* L-Leucine <=> 4-Methyl-2-oxopentanoate. L-Leucine + 2-Oxoglutarate <=> 4-Methyl-2-oxopentanoate + L-Glutamate (R01090, EC 2.6.1.42). Catalysed by branched-chain amino acid aminotransferase: Zymop_0355.

Name of this pathway: Valine, leucine and isoleucine biosynthesis - Zymomonas mobilis subsp. pomaceae ATCC 29192
KEGG pathway zmp00290
Class: Metabolism > Amino acid metabolism

## Modules complete in this genome
* Valine/isoleucine biosynthesis, pyruvate => valine / 2-oxobutanoate => isoleucine (M00019)
* Isoleucine biosynthesis, threonine => 2-oxobutanoate => isoleucine (M00570)
* Leucine biosynthesis, 2-oxoisovalerate => 2-oxoisocaproate (M00432)
